5-aminoimidazole ribonucleotide biosynthesis I in an organism or community that the file does not name
Subsystem of MAGs_co_1157 (ParkinsonLab/ChickenGIT_modeling), a genome-scale metabolic model of an organism or community that the file does not name. It holds 5 reactions and 5 genes.

1. 5-phosphoribosylamine:diphosphate phospho-alpha-D-ribosyltransferase (glutamate-amidating) (rxn00790_c0), EC 2.4.2.14
   H2O + L-Glutamine + PRPP => PPi + H+ + L-Glutamate + 5-Phosphoribosylamine  (cytosol)
   Genes: MAGs_co_1157_fna2_80475_81758 or MAGs_co_1157_fna2_93578_92271

2. 5-Phospho-D-ribosylamine:glycine ligase (ADP-forming) (rxn02895_c0), EC 6.3.4.13, 6.3.1.3
   ATP + Glycine + 5-Phosphoribosylamine => Phosphate + H+ + ADP + GAR  (cytosol)
   Genes: MAGs_co_1157_fna3_9231_8101

3. 10-Formyltetrahydrofolate:5'-phosphoribosylglycinamide formyltransferase (rxn03004_c0), EC 2.1.2.2
   10-Formyltetrahydrofolate + GAR <=> H+ + Tetrahydrofolate + N-Formyl-GAR  (cytosol)

4. 5'-Phosphoribosylformylglycinamide:L-glutamine amido-ligase (ADP-forming) (rxn03084_c0), EC 6.3.5.3
   H2O + ATP + L-Glutamine + N-Formyl-GAR => Phosphate + H+ + ADP + L-Glutamate + 5'-Phosphoribosylformylglycinamidine  (cytosol)
   Genes: MAGs_co_1157_fna1_200292_202250

5. 2-(Formamido)-N1-(5-phosphoribosyl)acetamidine cyclo-ligase (ADP-forming) (rxn02937_c0), EC 6.3.3.1
   ATP + 5'-Phosphoribosylformylglycinamidine => Phosphate + H+ + ADP + AIR  (cytosol)
   Genes: MAGs_co_1157_fna2_44888_43950